Vitamin B6 metabolism - Bacillus sp. FJAT-18017
KEGG pathway bacf00750
Organism: Bacillus sp. FJAT-18017 (Prokaryotes > Bacteria > Bacilli > Bacillus)
Derived from the reference map by orthology, which does not show that the pathway is active here.
Only part of this genome's gene assignments is listed here.
Class: Metabolism > Metabolism of cofactors and vitamins

## Reactions
  D-Ribose 5-phosphate + D-Glyceraldehyde 3-phosphate + L-Glutamine => Pyridoxal phosphate. D-Ribose 5-phosphate + D-Glyceraldehyde 3-phosphate + L-Glutamine <=> Pyridoxal phosphate + L-Glutamate + 3 H2O + Orthophosphate (R10089, EC 4.3.3.6). Catalysed by pyridoxal 5'-phosphate synthase pdxS subunit: AM500_04400; pyridoxal 5'-phosphate synthase pdxT subunit: AM500_04405.
  O-Phospho-4-hydroxy-L-threonine => 4-Hydroxy-L-threonine. O-Phospho-4-hydroxy-L-threonine + H2O <=> 4-Hydroxy-L-threonine + Orthophosphate (R05086, EC 4.2.3.1). Catalysed by threonine synthase: AM500_18515.

## Modules complete in this genome
  Pyridoxal phosphate biosynthesis, R5P + glyceraldehyde-3P + glutamine => pyridoxal-P (M00916)
